A KEGG organism pathway
Organism: Agarivorans sediminis (Prokaryotes > Bacteria > other Gammaproteobacteria > Agarivorans)
Genes are placed on KEGG's reference pathway by orthology. The organism may not use every step.

## Reaction sequence 1
1) Sulfate => Adenylyl sulfate. ATP + Sulfate <=> Diphosphate + Adenylyl sulfate (R00529, EC 2.7.7.4). Catalysed by sulfate adenylyltransferase subunit 1: cysN (M0C34_07405); sulfate adenylyltransferase subunit 2: cysD (M0C34_07395).
2) Adenylyl sulfate => 3'-Phosphoadenylyl sulfate. ATP + Adenylyl sulfate <=> ADP + 3'-Phosphoadenylyl sulfate (R00509, EC 2.7.1.25). Catalysed by adenylylsulfate kinase: cysC (M0C34_07415).
3) 3'-Phosphoadenylyl sulfate => Sulfite. Thioredoxin + 3'-Phosphoadenylyl sulfate <=> Thioredoxin disulfide + Sulfite + Adenosine 3',5'-bisphosphate (R02021, EC 1.8.4.8). Catalysed by phosphoadenosine phosphosulfate reductase: M0C34_02805.
4) Sulfite => Hydrogen sulfide. Hydrogen sulfide + 3 NADP+ + 3 H2O <=> Sulfite + 3 NADPH + 3 H+ (R00858, EC 1.8.1.2). Catalysed by sulfite reductase (NADPH) flavoprotein alpha-component: M0C34_02795; sulfite reductase (NADPH) hemoprotein beta-component: cysI (M0C34_02800).

## Further reactions
* Hydrogen sulfide => L-Cysteine. O-Acetyl-L-serine + Hydrogen sulfide <=> L-Cysteine + Acetate (R00897, EC 2.5.1.47). Catalysed by cysteine synthase: cysK (M0C34_06050).

The pathway described above: Sulfur cycle - Agarivorans sediminis
KEGG pathway agz01320
Class: Pathway map

Sulfur is one of the six most common chemical elements CHNOPS that constitute living organisms. This map shows a biogeochemical cycle of sulfur compounds and how different microorganisms are responsible for chemical transformations under different environments including atmospheric, hydrospheric and lithospheric environments. Details of chemical reactions and responsible enzymes are shown in map00920 for Sulfur metabolism. Here chemical transformations are represented by KEGG modules, including sulfur reduction from elemental sulfur to hydrogen sulfide by sulfur-reducing bacteria and archaea, sulfide oxidation from hydrogen sulfide to elemental sulfur by sulfur-oxidizing phototrophs, sulfur oxidataion from thiosulfate to sulfate by sulfur-oxidizing chemotrophs, dissimilatory sulfate reduction by sulfate-reducing bacteria and archaea, and assimilatory sulfate reduction by both prokaryotes and eukaryotes excluding animals.

## Modules complete in this genome
* Cysteine biosynthesis, serine => cysteine (M00021)
* Assimilatory sulfate reduction, sulfate => H2S (M00176)
